Cardiolipin Biosynthesis CL(18:0/18:0/18:2(9Z,12Z)/18:0) (SMP0078249, PW079265)

Organism: Bos taurus
Category: Metabolic

Summary:
Cardiolipin (CL) is an important component of the inner mitochondrial membrane where it constitutes about 20% of the total lipid composition. It is essential for the optimal function of numerous enzymes that are involved in mitochondrial energy metabolism. (Wikipedia) Cardiolipin biosynthesis occurs mainly in the mitochondria, but there also exists an alternative synthesis route for CDP-diacylglycerol that takes place in the endoplasmic reticulum. This second route may supplement this pathway. All membrane-localized enzymes are coloured dark green in the image. First, dihydroxyacetone phosphate (or glycerone phosphate) from glycolysis is used by the cytosolic enzyme glycerol-3-phosphate dehydrogenase [NAD(+)] to synthesize sn-glycerol 3-phosphate. Second, the mitochondrial outer membrane enzyme glycerol-3-phosphate acyltransferase esterifies an acyl-group to the sn-1 position of sn-glycerol 3-phosphate to form 1-acyl-sn-glycerol 3-phosphate (lysophosphatidic acid or LPA). Third, the enzyme 1-acyl-sn-glycerol-3-phosphate acyltransferase converts LPA into phosphatidic acid (PA or 1,2-diacyl-sn-glycerol 3-phosphate) by esterifying an acyl-group to the sn-2 position of the glycerol backbone. PA is then transferred to the inner mitochondrial membrane to continue cardiolipin synthesis. Fourth, magnesium-dependent phosphatidate cytidylyltransferase catalyzes the conversion of PA into CDP-diacylglycerol. Fifth, CDP-diacylglycerol--glycerol-3-phosphate 3-phosphatidyltransferase synthesizes phosphatidylglycerophosphate (PGP). Sixth, phosphatidylglycerophosphatase and protein-tyrosine phosphatase dephosphorylates PGP to form phosphatidylglycerol (PG). Last, cardiolipin synthase catalyzes the synthesis of cardiolipin by transferring a phosphatidyl group from a second CDP-diacylglycerol to PG. It requires a divalent metal cation cofactor.

Reactions:
1. NADH + Dihydroxyacetone phosphate + Hydrogen Ion => NAD + Glycerol 3-phosphate; catalysed by Glycerol-3-phosphate dehydrogenase [NAD(+)], cytoplasmic (GPD1)
2. Stearoyl-CoA + Glycerol 3-phosphate => Coenzyme A + LPA(18:0/0:0); catalysed by Dihydroxyacetone phosphate acyltransferase (GNPAT)
3. Stearoyl-CoA + LPA(18:0/0:0) => Coenzyme A + PA(18:0/18:0); catalysed by 1-acyl-sn-glycerol-3-phosphate acyltransferase delta (AGPAT4)
4. Transport: PA(18:0/18:0) [Mitochondrial Outer Membrane] => PA(18:0/18:0) [Mitochondrial Inner Membrane]
5. Cytidine triphosphate + PA(18:0/18:0) => Pyrophosphate + CDP-DG(18:0/18:0); catalysed by Phosphatidate cytidylyltransferase 2 (CDS2); EC 2.7.7.41
6. CDP-DG(18:0/18:0) + Glycerol 3-phosphate => Cytidine monophosphate + PGP(18:0/18:0); catalysed by CDP-diacylglycerol--glycerol-3-phosphate 3-phosphatidyltransferase, mitochondrial (PGS1); EC 2.7.8.5
7. Water + PGP(18:0/18:0) => PG(18:0/18:0) + Phosphate; catalysed by Protein tyrosine phosphatase, mitochondrial 1 (PTPMT1)
8. PG(18:0/18:0) + CDP-DG(18:2(9Z,12Z)/18:0) => Cytidine monophosphate + CL(18:0/18:0/18:2(9Z,12Z)/18:0); catalysed by CRLS1 protein (CRLS1)

Linked pathways:
Glycolysis via Dihydroxyacetone phosphate

Proteins:
Glycerol-3-phosphate dehydrogenase [NAD(+)], cytoplasmic (GPD1, Q5EA88); Phosphatidate cytidylyltransferase 2 (CDS2, A0JNC1); Dihydroxyacetone phosphate acyltransferase (GNPAT, A4IF87); CDP-diacylglycerol--glycerol-3-phosphate 3-phosphatidyltransferase, mitochondrial (PGS1, Q2KJ28); CRLS1 protein (CRLS1, A5PJS7); Protein tyrosine phosphatase, mitochondrial 1 (PTPMT1, Q2NKZ7); 1-acyl-sn-glycerol-3-phosphate acyltransferase delta (AGPAT4, Q5E9R2)

Metabolites:
CDP-DG(18:0/18:0); CDP-DG(18:2(9Z,12Z)/18:0); CL(18:0/18:0/18:2(9Z,12Z)/18:0); Coenzyme A; Cytidine monophosphate; Cytidine triphosphate; Dihydroxyacetone phosphate; Glycerol 3-phosphate; Hydrogen Ion; LPA(18:0/0:0); NAD; NADH; PA(18:0/18:0); PG(18:0/18:0); PGP(18:0/18:0); Phosphate; Pyrophosphate; Stearoyl-CoA; Water